Terpenoid backbone biosynthesis in Levilactobacillus brevis
Subsystem of Lactobacillus brevis strain SF9B (Tjmoutinho/Lactobacillus), a genome-scale metabolic model of Levilactobacillus brevis. It holds 9 reactions and 9 genes.
The model file names no subsystems; reactions are grouped by the subsystem or pathway that their identifiers have in BiGG, VMH, KEGG or MetaCyc, so a group may be only a fragment of its pathway.

1. ATP:(R)-mevalonate 5-phosphotransferase (rxn01607_c), EC 2.7.1.36
   ATP + Mevalonic acid <=> ADP + H+ + 5-phosphomevalonate  (cytosol)
   Genes: 1580_._169_._peg_._928 or 1580_._169_._peg_._774

2. ATP:(R)-5-phosphomevalonate phosphotransferase (rxn02322_c), EC 2.7.4.2
   ATP + H+ + 5-phosphomevalonate <=> ADP + 5-diphosphomevalonate  (cytosol)
   Genes: 1580_._169_._peg_._926

3. ATP:(R)-5-diphosphomevalonate carboxy-lyase (adding ATP; isopentenyl-diphosphate-forming) (rxn00829_c), EC 4.1.1.33
   ATP + 5-diphosphomevalonate => ADP + Phosphate + CO2 + Isopentenyldiphosphate  (cytosol)
   Genes: 1580_._169_._peg_._927

4. trans,trans-Farnesyl-diphosphate:isopentenyl-diphosphate farnesyltranstransferase (rxn01486_c), EC 2.5.1.29
   Isopentenyldiphosphate + Farnesyldiphosphate => PPi + H+ + Geranylgeranyl diphosphate  (cytosol)
   Genes: 1580_._169_._peg_._590

5. Isopentenyl-diphosphate delta3-delta2-isomerase (rxn00830_c), EC 5.3.3.2
   Isopentenyldiphosphate <=> DMAPP  (cytosol)
   Genes: 1580_._169_._peg_._925

6. Dimethylallyl-diphosphate:isopentenyl-diphosphate (rxn01213_c), EC 2.5.1.1
   Isopentenyldiphosphate + DMAPP => PPi + H+ + Geranyldiphosphate  (cytosol)
   Genes: 1580_._169_._peg_._1780

7. Geranyl-diphosphate:isopentenyl-diphosphate geranyltrans-transferase (rxn01466_c), EC 2.5.1.10
   Isopentenyldiphosphate + Geranyldiphosphate => PPi + H+ + Farnesyldiphosphate  (cytosol)
   Genes: 1580_._169_._peg_._1780 or 1580_._169_._peg_._1780

8. Undecaprenyl diphosphate synthase (rxn09345_c), EC 2.5.1.31
   8 Isopentenyldiphosphate + Farnesyldiphosphate <=> 8 PPi + 8 H+ + Bactoprenyl diphosphate  (cytosol)
   Genes: 1580_._169_._peg_._2247

9. (R)-Mevalonate:NAD+ oxidoreductase (CoA-acetylating) (rxn01500_c), EC 1.1.1.88
   2 NAD + CoA + Mevalonic acid <=> 2 NADH + 2 H+ + HMG-CoA  (cytosol)
   Genes: 1580_._169_._peg_._14